One subsystem of Path2Models BMID000000141220, a genome-scale metabolic model of Escherichia coli O81 (strain ED1a): 9 reactions and 17 genes.
The model assigns no subsystems; reactions are grouped by the KEGG pathway of their KEGG reaction, so a group may be only a fragment of its pathway. Arrows are two-way because the pipeline did not curate directions.

1. (S)-3-Hydroxybutanoyl-CoA hydro-lyase, EC 4.2.1.-, 4.2.1.116, 4.2.1.17, 4.2.1.55
   H2O + crotonoyl-CoA(4-) ⇌ (S)-3-hydroxybutanoyl-CoA(4-)  (intracellular)
   Genes: ECED1_2804 or ECED1_4548

2. (S)-3-Hydroxybutanoyl-CoA:NADP+ oxidoreductase, EC 1.1.1.157, 1.1.1.35
   H(+) + acetoacetyl-CoA(4-) + NADPH ⇌ (S)-3-hydroxybutanoyl-CoA(4-) + NADP(+)  (intracellular)
   Genes: ECED1_2804 or ECED1_4548

3. Acetyl-CoA:acetyl-CoA C-acetyltransferase, EC 2.3.1.16, 2.3.1.9
   CoA + acetoacetyl-CoA(4-) ⇌ 2 acetyl-CoA(4-)  (intracellular)
   Genes: ECED1_2691 or ECED1_3301

4. Succinyl-CoA:acetyl-CoA C-acyltransferase, EC 2.3.1.-, 2.3.1.16, 2.3.1.174
   CoA + 3-oxoadipyl-CoA(5-) ⇌ acetyl-CoA(4-) + succinyl-CoA(5-)  (intracellular)
   Genes: ECED1_2805 or ECED1_4547

5. acetaldehyde:NAD+ oxidoreductase (CoA-acetylating), EC 1.2.1.10
   H(+) + NADH(2-) + acetyl-CoA(4-) ⇌ CoA + acetaldehyde + NAD(+)  (intracellular)
   Genes: ECED1_0379 or ECED1_1392 or ECED1_2888 or MetaCyc_GJCU_3502_MONOMER or MetaCyc_GJCU_381_MONOMER or MetaCyc_GJCU_1417_MONOMER

6. 4-hydroxy-2-oxopentanoate pyruvate-lyase (acetaldehyde-forming), EC 4.1.3.39
   pyruvate + acetaldehyde ⇌ 4-hydroxy-2-oxopentanoate  (intracellular)
   Genes: ECED1_0380 or MetaCyc_GJCU_382_MONOMER

7. R02601, EC 4.2.1.-, 4.2.1.80
   H2O + 2-Hydroxy-2,4-pentadienoate ⇌ 4-hydroxy-2-oxopentanoate  (intracellular)
   Genes: ECED1_0378 or MetaCyc_GJCU_380_MONOMER

8. 2-Hydroxymuconate semialdehyde:NAD+ 6-oxidoreductase, EC 1.2.1.-, 1.2.1.32, 1.2.1.85
   2-Hydroxymuconate semialdehyde + H2O + NAD(+) ⇌ H(+) + NADH(2-) + (3E)-2-oxohex-3-enedioate  (intracellular)
   Genes: MetaCyc_GJCU_4317_MONOMER

9. 4-Oxalocrotonate carboxy-lyase, EC 4.1.1.77
   H(+) + (3E)-2-oxohex-3-enedioate ⇌ CO(2) + 2-Hydroxy-2,4-pentadienoate  (intracellular)

Subsystem: Benzoate degradation